AGORA2 Enterobacter hormaechei FDAARGOS 68: Glyoxylate and dicarboxylate metabolism
Organism: Enterobacter hormaechei FDAARGOS 68
8 reactions and 15 genes.

1. Formate Dehydrogenase (FDH), EC 1.2.1.2
   Formate + NAD+ → CO2 + NADH  (cytosol)
   Genes: Enterobacter_hormaechei_FDAARGOS_68__.RAST.CDS.1897 or (Enterobacter_hormaechei_FDAARGOS_68__.RAST.CDS.1895 or Enterobacter_hormaechei_FDAARGOS_68__.RAST.CDS.1894) or Enterobacter_hormaechei_FDAARGOS_68__.RAST.CDS.1896 or (Enterobacter_hormaechei_FDAARGOS_68__.RAST.CDS.4191 or Enterobacter_hormaechei_FDAARGOS_68__.RAST.CDS.4192) or Enterobacter_hormaechei_FDAARGOS_68__.RAST.CDS.4189 or Enterobacter_hormaechei_FDAARGOS_68__.RAST.CDS.4190 or Enterobacter_hormaechei_FDAARGOS_68__.RAST.CDS.4193

2. Glycolaldehyde dehydrogenase (GCALDDr), EC 1.2.1.21
   glycolaldehyde + H2O + NAD+ ⇌ glycolate + 2 H+ + NADH  (cytosol)
   Genes: Enterobacter_hormaechei_FDAARGOS_68__.RAST.CDS.2038

3. Glyoxylate synthase, reversible (GLXS), EC 2.3.3.9
   CoA + H+ + L-malate ⇌ Acetyl-CoA + glyoxylate + H2O  (cytosol)
   Genes: Enterobacter_hormaechei_FDAARGOS_68__.RAST.CDS.3843

4. Glyoxylate Oxidase (GLXO1)
   glyoxylate + H2O + NAD+ → 2 H+ + NADH + oxalate(2-)  (cytosol)
   Genes: Enterobacter_hormaechei_FDAARGOS_68__.RAST.CDS.586 or Enterobacter_hormaechei_FDAARGOS_68__.RAST.CDS.2977

5. lacaldehyde reductase (S-propane-1,2-diol forming) (LCARS), EC 1.1.1.77
   H+ + (S)-lactaldehyde + NADH ⇌ (S)-propane-1,2-diol + NAD+  (cytosol)

6. Phosphoglycolate Phosphatase (PGLYCP), EC 3.1.3.18
   2-phosphonatoglycolate(3-) + H2O → glycolate + phosphate  (cytosol)
   Genes: Enterobacter_hormaechei_FDAARGOS_68__.RAST.CDS.166

7. tartronate semialdehyde reductase irreversible (TRSAR)
   2-Hydroxy-3-oxopropanoate + H+ + NADH → D-glycerate + NAD+  (cytosol)
   Genes: Enterobacter_hormaechei_FDAARGOS_68__.RAST.CDS.399

8. tartronate semialdehyde reductase, NADP (TRSARry), EC 1.1.1.60
   2-Hydroxy-3-oxopropanoate + H+ + NADPH ⇌ D-glycerate + NADP+  (cytosol)
   Genes: Enterobacter_hormaechei_FDAARGOS_68__.RAST.CDS.399

Genes: Enterobacter_hormaechei_FDAARGOS_68__.RAST.CDS.1897, Enterobacter_hormaechei_FDAARGOS_68__.RAST.CDS.1895, Enterobacter_hormaechei_FDAARGOS_68__.RAST.CDS.1894, Enterobacter_hormaechei_FDAARGOS_68__.RAST.CDS.1896, Enterobacter_hormaechei_FDAARGOS_68__.RAST.CDS.4191, Enterobacter_hormaechei_FDAARGOS_68__.RAST.CDS.4192, Enterobacter_hormaechei_FDAARGOS_68__.RAST.CDS.4189, Enterobacter_hormaechei_FDAARGOS_68__.RAST.CDS.4190, Enterobacter_hormaechei_FDAARGOS_68__.RAST.CDS.4193, Enterobacter_hormaechei_FDAARGOS_68__.RAST.CDS.2038, Enterobacter_hormaechei_FDAARGOS_68__.RAST.CDS.586, Enterobacter_hormaechei_FDAARGOS_68__.RAST.CDS.2977, Enterobacter_hormaechei_FDAARGOS_68__.RAST.CDS.3843, Enterobacter_hormaechei_FDAARGOS_68__.RAST.CDS.166, Enterobacter_hormaechei_FDAARGOS_68__.RAST.CDS.399